blankName (saracardoso/Metabolic_Models): Cysteine and methionine metabolism
Organism: Homo sapiens
47 reactions and 54 genes.

1. MAR03877, EC 3.3.1.1
   H2O + SAH => adenosine + homocysteine  (cytosol)
   Genes: AHCY or AHCYL2 or AHCYL1
   Evidence: PMID 8093102

2. MAR03879, EC 4.2.1.22
   homocysteine + serine => H2O + L-cystathionine  (cytosol)
   Genes: CBS
   Evidence: PMID 681363

3. MAR03881, EC 4.4.1.1
   H2O + L-cystathionine => 2-oxobutyrate + cysteine + H+ + NH3  (cytosol)
   Genes: CTH
   Evidence: PMID 10212249, 629532

4. MAR03912, EC 2.6.1.1, 2.6.1.3
   AKG + cysteine <=> glutamate + mercaptopyruvate  (cytosol)
   Genes: GOT1 or GOT2
   Evidence: PMID 7426616, 7719646

5. MAR05391, EC 2.6.1.5
   4-methylthio-2-oxobutanoic acid + glutamate => AKG + methionine  (cytosol)
   Genes: TAT

6. MAR08066, EC 2.6.1.1, 2.6.1.3
   3-sulfopyruvate + glutamate <=> AKG + L-cysteate  (cytosol)
   Genes: GOT1 or GOT2

7. MAR03875, EC 2.5.1.6
   ATP + H2O + methionine => Pi + PPi + SAM  (cytosol)
   Genes: MAT2B or MAT1A or MAT2A
   Evidence: PMID 7213623

8. MAR03919, EC 3.5.1.14
   H2O + N-acetylmethionine <=> acetate + methionine  (cytosol)
   Genes: ABHD14A-ACY1 or ACY1
   Evidence: PMID 9518469

9. MAR05390, EC 1.4.3.2
   H2O + methionine + O2 => 4-methylthio-2-oxobutanoic acid + H+ + H2O2 + NH3  (cytosol)
   Genes: IL4I1

10. Methionine Transaminase, EC 3.1.1.3
   methionine + pyruvate <=> alanine + 4-Methyl-Thio-Oxo-Butyrate  (cytosol)
   Evidence: PMID 1770796, 3689352, 7848263, 619045

11. Methionine Decarboxylase, EC 3.1.1.3
   H+ + 4-Methyl-Thio-Oxo-Butyrate => CO2 + 3-Methyl-Thio-Propionate  (cytosol)
   Evidence: PMID 100496, 619045

12. MAR03928, EC 2.8.1.2
   H+ + mercaptopyruvate + sulfite => H2S2O3 + pyruvate  (cytosol)
   Genes: MPST or TST
   Evidence: PMID 1953758, 851908

13. L-Cysteine L-Homocysteine-Lyase (Deaminating), EC 4.4.1.1
   cysteine + H2O <=> H+ + H2S + NH4+ + pyruvate  (cytosol)
   Genes: CTH
   Evidence: PMID 10212249, 629532

14. MAR04323, EC 4.2.1.22
   H+ + H2S + serine => cysteine + H2O  (cytosol)
   Genes: CBS
   Evidence: PMID 681363

15. MAR03995, EC 1.8.1.9
   cystine + H+ + NADPH <=> 2 cysteine + NADP+  (cytosol)
   Genes: ATG9B or TXNRD2 or TXNRD3 or TXNRD1
   Evidence: PMID 18042542

16. MAR03996, EC 1.8.1.6
   cystine + H+ + NADH <=> 2 cysteine + NAD+  (cytosol)

17. MAR04302, EC 4.4.1.1, 4.4.1.8
   cysteine + H2O => 2 H+ + H2S + NH3 + pyruvate  (cytosol)
   Genes: CTH
   Evidence: PMID 10212249, 629532

18. MAR08682
   cystine + 2 GSH <=> 2 cysteine + GSSG  (cytosol)

19. MAR08685
   3-mercaptolactate + cysteine + NAD+ => 3-mercaptolactate-cysteine-disulfide + H+ + NADH  (cytosol)

20. Formation of Sulfocysteine
   cysteine + H+ + sulfite <=> S-Sulfo-L-Cysteine  (cytosol)
   Evidence: PMID 2621485

21. Formation of Homocystine
   2 GSH + L-Homocystine <=> GSSG + 2 homocysteine  (cytosol)
   Evidence: PMID 6808450, 24302617

22. MAR03917, EC 2.1.1.13
   5-methyl-THF + homocysteine => H+ + methionine + THF  (cytosol)
   Genes: MTR
   Evidence: PMID 7961628, 9013615

23. MAR03920, EC 3.1.1.2
   H2O + homocysteine-thiolactone <=> H+ + homocysteine  (cytosol)
   Genes: PON1 or PON3 or PON2
   Evidence: PMID 12234471, 11226414

24. MAR06515, EC 2.8.1.2
   mercaptopyruvate + sulfite => pyruvate + thiosulfate  (cytosol)
   Genes: MPST or TST

25. MAR06518, EC 2.8.1.2
   hydrogen-cyanide + mercaptopyruvate => H+ + pyruvate + thiocyanate  (cytosol)
   Genes: MPST or TST

26. MAR06523, EC 1.11.1.7, 1.2.4.4, 1.8.1.4
   H+ + H2O2 + thiocyanate <=> H2O + hypothiocyanite  (cytosol)
   Genes: BCKDHB or DLD or PRDX6 or EPX or PXDN or TMEM91 or PXDNL or LPO or BCKDHA or ENSG00000255730

27. MAR06519, EC 1.1.1.27
   3-mercaptolactate + NAD+ <=> H+ + mercaptopyruvate + NADH  (cytosol)
   Genes: LDHB or UEVLD or LDHC or LDHAL6A or LDHAL6B

28. MAR03922, EC 2.3.1.1
   CoA + H+ + N-acetyl-L-cystathionine <=> acetyl-CoA + L-cystathionine  (mitochondria)
   Genes: NAGS
   Evidence: PMID 7126172

29. MAR05418, EC 2.3.1.1
   CoA + H+ + N-acetylmethionine <=> acetyl-CoA + methionine  (mitochondria)
   Genes: NAGS
   Evidence: PMID 12594532, 12459178

30. MAR05419, EC 2.3.1.1
   CoA + H+ + N-acetyl-L-cysteine <=> acetyl-CoA + cysteine  (mitochondria)
   Genes: NAGS
   Evidence: PMID 8898873, 7126172

31. MAR08684, EC 2.6.1.1
   AKG + cysteine <=> glutamate + mercaptopyruvate  (mitochondria)
   Genes: GOT2

32. MAR08067, EC 2.6.1.1, 2.6.1.3
   3-sulfopyruvate + glutamate <=> AKG + L-cysteate  (mitochondria)
   Genes: GOT2

33. MAR04072, EC 2.1.1.37
   DNA + SAM => DNA-5-methylcytosine + H+ + SAH  (cytosol)
   Genes: (DNMT3B and DNMT1) or TRDMT1 or DNMT3A or DNMT3L

34. MAR05381
   PAPS + thioredoxin => 2 H+ + oxidized thioredoxin + PAP + sulfite  (cytosol)
   Genes: SULT1A3

35. MAR05385, EC 5.3.1.23
   methylthioribose-1p => S-methyl-5-thio-D-ribulose-1-phosphate  (cytosol)
   Genes: MRI1

36. MAR05386, EC 4.2.1.109
   S-methyl-5-thio-D-ribulose-1-phosphate => 2,3-diketo-5-methylthiopentyl-1-phosphate + H2O  (cytosol)
   Genes: APIP

37. Acireductone Synthase, EC 3.1.3.77
   2,3-diketo-5-methylthiopentyl-1-phosphate + H2O => 1,2-dihydroxy-5-(methylthio)pent-1-en-3-one + Pi  (cytosol)
   Genes: ENOPH1
   Evidence: PMID 21749716

38. MAR05388, EC 1.13.11.53
   1,2-dihydroxy-5-(methylthio)pent-1-en-3-one + O2 => 3-(methylthio)propionic acid + CO + formate + 2 H+  (cytosol)
   Genes: ADI1

39. Acireductone Dixoygenase 1, EC 1.13.11.54
   1,2-dihydroxy-5-(methylthio)pent-1-en-3-one + O2 => 4-methylthio-2-oxobutanoic acid + formate + 2 H+  (cytosol)
   Genes: ADI1
   Evidence: PMID 21749716

40. MAR06520, EC 2.8.1.1
   hydrogen-cyanide + thiosulfate <=> H+ + sulfite + thiocyanate  (mitochondria)
   Genes: MPST or TST
   Evidence: PMID 1953758, 9070219

41. MAR04189, EC 1.8.3.1
   H2O + O2 + sulfite => H2O2 + sulfate  (mitochondria)
   Genes: SUOX
   Evidence: PMID 12763039, 16475804, 17459792

42. MAR08062
   dehydroalanine + NADPH + PAPS => L-cysteate + NADP+ + PAP  (cytosol)
   Genes: SULT1A3

43. MAR08068, EC 1.1.1.37
   (S)-3-sulfolactate + NAD+ <=> 3-sulfopyruvate + H+ + NADH  (cytosol)
   Genes: MDH1 or MDH1B

44. MAR08069, EC 1.1.1.37
   (S)-3-sulfolactate + NAD+ <=> 3-sulfopyruvate + H+ + NADH  (mitochondria)
   Genes: MDH2

45. MAR08641, EC 2.1.1.37
   DNA + SAM => DNA-5-methylcytosine + H+ + SAH  (nucleus)
   Genes: (DNMT3B and DNMT1) or TRDMT1 or DNMT3A or DNMT3L

46. MAR08683
   cystine + H2O => H+ + NH3 + pyruvate + thiocysteine  (cytosol)
   Genes: CTH

47. Hypotaurine Oxidase, Extracellular
   O2 + 2 hypotaurine => 2 taurine  (extracellular)